One subsystem of KBase model GCF_001693675.1, a genome-scale metabolic model of Streptomyces clavuligerus: 6 reactions and 15 genes.
The model file names no subsystems; reactions are grouped by the subsystem or pathway that their identifiers have in BiGG, VMH, KEGG or MetaCyc, so a group may be only a fragment of its pathway.

reaction | equation | compartment | EC | gene rule | PMID
Biotin synthase | S-Adenosyl-L-methionine + S + Dethiobiotin → L-Methionine + H+ + BIOT + 5'-Deoxyadenosine | cytosol | 2.8.1.6 | BB341_RS25240 | -
2C-methyl-D-erythritol 2,4 cyclodiphosphate dehydratase | NADH + H+ + 2-C-methyl-D-erythritol2-4-cyclodiphosphate → H2O + NAD + 1-Hydroxy-2-methyl-2-butenyl 4-diphosphate | cytosol | - | BB341_RS05960 | -
thiazole phosphate synthesis | ATP + L-Tyrosine + L-Cysteine + 1-deoxy-D-xylulose5-phosphate → H2O + CO2 + PPi + AMP + L-Alanine + 2 H+ + 4-Methyl-5--2-phosphoethyl-thiazole + 4-Hydroxy-benzylalcohol | cytosol | - | BB341_RS27340 and BB341_RS22615 and BB341_RS21310 and BB341_RS21255 and BB341_RS06830 and BB341_RS00870 and BB341_RS15885 and BB341_RS21490 and BB341_RS07750 and BB341_RS08555 and BB341_RS06920 and BB341_RS21495 | -
Cobalt-precorrin-2 C(20)-methyltransferase | S-Adenosyl-L-methionine + 2 H+ + Cobalt-precorrin 2 ⇌ S-Adenosyl-homocysteine + Cobalt-precorrin 3 | cytosol | 2.1.1.151 | BB341_RS15525 | -
4-amino-2-methyl-5-phosphomethylpyrimidine synthetase | H2O + NAD + AIR → NADH + 2 Formate + 4 H+ + 4-Amino-5-phosphomethyl-2-methylpyrimidine | cytosol | - | - | -
S-adenosylmethione:2-demethylmenaquinone methyltransferase | S-Adenosyl-L-methionine + 2-Demethylmenaquinone 8 → S-Adenosyl-homocysteine + H+ + Menaquinone 8 | cytosol | - | - | -

Subsystem: Cofactor and Prosthetic Group Biosynthesis